Terpenoid backbone biosynthesis in Helicobacter pylori Hp H 24
Subsystem of AGORA2 Helicobacter pylori Hp H 24, a genome-scale metabolic model of Helicobacter pylori Hp H 24, version 2.01. It holds 14 reactions and 9 genes.
Reactions are grouped by the subsystem they have in other AGORA2 strains.

- Glyceraldehyde 3-phosphate + proton + Pyruvate -> Carbon dioxide + 1-deoxy-D-xylulose 5-phosphate in the cytoplasm. 1-deoxy-D-xylulose 5-phosphate synthase (EC 4.1.3.37), encoded by 992039.3.541.peg. MetaNetX MNXR55306.
- 1-deoxy-D-xylulose 5-phosphate + proton + Nicotinamide adenine dinucleotide phosphate - reduced <-> 2-C-methyl-D-erythritol 4-phosphate + Nicotinamide adenine dinucleotide phosphate in the cytoplasm. 1-deoxy-D-xylulose reductoisomerase, reversible (EC 1.1.1.267), encoded by DV44_RS04370 or WP_000260742.1. MetaNetX MNXR1818.
- 2-C-methyl-D-erythritol 4-phosphate + CTP + proton -> 4-(cytidine 5-diphospho)-2-C-methyl-D-erythritol + Diphosphate in the cytoplasm. 2-C-methyl-D-erythritol 4-phosphate cytidylyltransferase (EC 2.7.7.60), encoded by DV44_RS05410. MetaNetX MNXR69431.
- 4-(cytidine 5-diphospho)-2-C-methyl-D-erythritol + ATP -> 2-phospho-4-(cytidine 5-diphospho)-2-C-methyl-D-erythritol + ADP + proton in the cytoplasm. 4-(cytidine 5-diphospho)-2-C-methyl-D-erythritol kinase (EC 2.7.1.148), encoded by DV44_RS02450. MetaNetX MNXR1102.
- 2-phospho-4-(cytidine 5-diphospho)-2-C-methyl-D-erythritol -> 2-C-methyl-D-erythritol 2,4-cyclodiphosphate + CMP in the cytoplasm. 2-C-methyl-D-erythritol 2,4-cyclodiphosphate synthase (EC 4.6.1.12), encoded by DV44_RS05410. MetaNetX MNXR3474.
- 2-C-methyl-D-erythritol 2,4-cyclodiphosphate + Nicotinamide adenine dinucleotide - reduced -> 1-hydroxy-2-methyl-2-(E)-butenyl 4-diphosphate + Water + Nicotinamide adenine dinucleotide in the cytoplasm. 2C-methyl-D-erythritol 2,4 cyclodiphosphate dehydratase (EC 1.17.7.1), encoded by DV44_RS06710. MetaNetX MNXR55700.
- 1-hydroxy-2-methyl-2-(E)-butenyl 4-diphosphate + proton + Nicotinamide adenine dinucleotide - reduced -> Dimethylallyl diphosphate + Water + Nicotinamide adenine dinucleotide in the cytoplasm. 1-hydroxy-2-methyl-2-(E)-butenyl 4-diphosphate reductase (dmpp) (EC 1.17.1.2), encoded by DV44_RS06040 or WP_000403563.1. MetaNetX MNXR68731.
- 1-hydroxy-2-methyl-2-(E)-butenyl 4-diphosphate + proton + Nicotinamide adenine dinucleotide phosphate - reduced <-> Dimethylallyl diphosphate + Water + Nicotinamide adenine dinucleotide phosphate in the cytoplasm. 4-hydroxy-3-methylbut-2-enyl diphosphate reductase (NADP), reversible (EC 1.17.1.2), encoded by WP_000403563.1 or DV44_RS06040. MetaNetX MNXR71767.
- Dimethylallyl diphosphate + Leachianone G <-> Diphosphate + Sophoraflavanone G in the cytoplasm. dimethylallyl-diphosphate:leachianone-G 2-dimethylallyltransferase, encoded by DV44_RS08895.
- 1-hydroxy-2-methyl-2-(E)-butenyl 4-diphosphate + proton + Nicotinamide adenine dinucleotide - reduced -> Water + Isopentenyl diphosphate + Nicotinamide adenine dinucleotide in the cytoplasm. 1-hydroxy-2-methyl-2-(E)-butenyl 4-diphosphate reductase (ipdp) (EC 1.17.1.2), encoded by DV44_RS06040 or WP_000403563.1. MetaNetX MNXR55660.
- all-trans-Heptaprenyl diphosphate + Isopentenyl diphosphate -> all-trans-Octaprenyl diphosphate + Diphosphate in the cytoplasm. all-trans-Heptaprenyltransferase (EC 2.5.1.90), no gene assigned. MetaNetX MNXR74518.
- all-trans-Hexaprenyl diphosphate + Isopentenyl diphosphate -> all-trans-Heptaprenyl diphosphate + Diphosphate in the cytoplasm. trans-hexaprenyltranstransferase (EC 2.5.1.30), no gene assigned. MetaNetX MNXR69238.
- Farnesyl diphosphate + 3 Isopentenyl diphosphate -> all-trans-Hexaprenyl diphosphate + 3 Diphosphate in the cytoplasm. Hexaprenyl-pyrophosphate-synthase (EC 2.5.1.83), no gene assigned. MetaNetX MNXR57406.
- 1-hydroxy-2-methyl-2-(E)-butenyl 4-diphosphate + proton + Nicotinamide adenine dinucleotide phosphate - reduced -> Water + Isopentenyl diphosphate + Nicotinamide adenine dinucleotide phosphate in the cytoplasm. isopentenyl-diphosphateNAD(P)+ oxidoreductase (EC 1.17.1.2), encoded by WP_000403563.1 or DV44_RS06040. MetaNetX MNXR57060.